A KEGG organism pathway
Organism: Pseudomonas sp. MRSN12121 (Prokaryotes > Bacteria > other Gammaproteobacteria > Pseudomonas)
The steps and any description are KEGG's general ones. This genome's genes are matched to them by orthology.

## Reaction sequence 1
Step 1: L-Methionine => S-Adenosyl-L-methionine. Orthophosphate + Diphosphate + S-Adenosyl-L-methionine <=> ATP + L-Methionine + H2O (R00177, EC 2.5.1.6). Catalysed by S-adenosylmethionine synthetase: TO66_29275.
Step 2: S-Adenosyl-L-methionine => S-Adenosyl-L-homocysteine. S-Adenosyl-L-methionine + DNA cytosine <=> S-Adenosyl-L-homocysteine + 5-Methylcytosine in DNA (R04858, EC 2.1.1.37). Catalysed by DNA (cytosine-5)-methyltransferase 1: TO66_18215, TO66_31910.
Step 3: S-Adenosyl-L-homocysteine => L-Homocysteine. S-Adenosyl-L-homocysteine + H2O <=> Adenosine + L-Homocysteine (R00192, EC 3.13.2.1). Catalysed by adenosylhomocysteinase: TO66_29325.
Step 4: L-Serine + L-Homocysteine => L-Cystathionine. L-Serine + L-Homocysteine <=> L-Cystathionine + H2O (R01290, EC 4.2.1.22). Catalysed by cystathionine beta-synthase: TO66_08620.

## Reaction sequence 2
Step 1: L-Serine <=> O-Acetyl-L-serine. L-Serine + Acetyl-CoA <=> O-Acetyl-L-serine + CoA (R00586, EC 2.3.1.30). Catalysed by serine O-acetyltransferase: TO66_01335, TO66_25335.
Step 2: O-Acetyl-L-serine + Hydrogen sulfide => L-Cysteine. O-Acetyl-L-serine + Hydrogen sulfide <=> L-Cysteine + Acetate (R00897, EC 2.5.1.47). Catalysed by cysteine synthase: TO66_07495.

## Reaction sequence 3 (genes listed for only part of it)
Step 1: L-Aspartate => 4-Phospho-L-aspartate. ATP + L-Aspartate <=> ADP + 4-Phospho-L-aspartate (R00480, EC 2.7.2.4). Catalysed by aspartate kinase: TO66_23530.
Step 2: 4-Phospho-L-aspartate => L-Aspartate 4-semialdehyde. L-Aspartate 4-semialdehyde + Orthophosphate + NADP+ <=> 4-Phospho-L-aspartate + NADPH + H+ (R02291, EC 1.2.1.11). Catalysed by aspartate-semialdehyde dehydrogenase: TO66_10515.
Step 3: L-Aspartate 4-semialdehyde <=> L-Homoserine. L-Homoserine + NAD+ <=> L-Aspartate 4-semialdehyde + NADH + H+ (R01773, EC 1.1.1.3). Catalysed by homoserine dehydrogenase: TO66_05550. Alternatively: L-Homoserine + NADP+ <=> L-Aspartate 4-semialdehyde + NADPH + H+ (R01775, EC 1.1.1.3). Catalysed by homoserine dehydrogenase: TO66_05550.
Step 4: L-Homoserine <=> O-Succinyl-L-homoserine. Succinyl-CoA + L-Homoserine <=> CoA + O-Succinyl-L-homoserine (R01777, EC 2.3.1.46). Catalysed by homoserine O-acetyltransferase/O-succinyltransferase: metX (TO66_29545).
Step 5: O-Succinyl-L-homoserine => L-Cystathionine. Reaction R03260. No gene is listed for this step.
Step 6: From the product of step 3: L-Homoserine => O-Phospho-L-homoserine. Reaction R01771. No gene is listed for this step.
Step 7: O-Phospho-L-homoserine => L-Cystathionine. Reaction R13363. No gene is listed for this step.
Step 8: L-Cystathionine => L-Homocysteine. Reaction R01286. No gene is listed for this step.
Step 9: L-Homocysteine => L-Methionine. 5-Methyltetrahydrofolate + L-Homocysteine <=> Tetrahydrofolate + L-Methionine (R00946, EC 2.1.1.13). Catalysed by 5-methyltetrahydrofolate--homocysteine methyltransferase: TO66_19285. Alternatively: 5-Methyltetrahydropteroyltri-L-glutamate + L-Homocysteine <=> Tetrahydropteroyltri-L-glutamate + L-Methionine (R04405, EC 2.1.1.14). Catalysed by 5-methyltetrahydropteroyltriglutamate--homocysteine methyltransferase: TO66_25020.

## Further reactions
* 5'-Methylthioadenosine => S-Methyl-5-thio-D-ribose 1-phosphate. 5'-Methylthioadenosine + Orthophosphate <=> Adenine + S-Methyl-5-thio-D-ribose 1-phosphate (R01402, EC 2.4.2.28). Catalysed by purine-nucleoside/S-methyl-5'-thioadenosine phosphorylase / adenosine deaminase: TO66_26380, TO66_26970.
* S-Methyl-5-thio-D-ribose 1-phosphate <=> S-Methyl-5-thio-D-ribulose 1-phosphate (R04420, EC 5.3.1.23). Catalysed by methylthioribose-1-phosphate isomerase: TO66_22605.
* 1,2-Dihydroxy-5-(methylthio)pent-1-en-3-one => 4-Methylthio-2-oxobutanoic acid. 1,2-Dihydroxy-5-(methylthio)pent-1-en-3-one + Oxygen <=> 4-Methylthio-2-oxobutanoic acid + Formate (R07364, EC 1.13.11.54). Catalysed by 1,2-dihydroxy-3-keto-5-methylthiopentene dioxygenase: TO66_22760.
* 4-Methylthio-2-oxobutanoic acid => L-Methionine. 4-Methylthio-2-oxobutanoic acid + L-Glutamate <=> L-Methionine + 2-Oxoglutarate (R07396, EC 2.6.1.57). Catalysed by aromatic-amino-acid transaminase: TO66_10405.
* L-Cystathionine <=> L-Cysteine. L-Cystathionine + H2O <=> L-Cysteine + Ammonia + 2-Oxobutanoate (R01001, EC 4.4.1.1). Catalysed by cystathionine gamma-lyase: TO66_08615.
* 5'-Methylthioadenosine => 5'-S-Methyl-5'-thioinosine. 5'-Methylthioadenosine + H2O <=> 5'-S-Methyl-5'-thioinosine + Ammonia (R09660, EC 3.5.4.31). Catalysed by 5-methylthioadenosine/S-adenosylhomocysteine deaminase: TO66_22610.
* S-Adenosyl-L-methionine => N-Acyl-L-homoserine lactone + 5'-Methylthioadenosine. Acyl-[acyl-carrier protein] + S-Adenosyl-L-methionine <=> Acyl-carrier protein + 5'-Methylthioadenosine + N-Acyl-L-homoserine lactone (R08940, EC 2.3.1.184). Catalysed by acyl homoserine lactone synthase: TO66_12875; acyl homoserine lactone synthase: TO66_25920.
* 1,2-Dihydroxy-5-(methylthio)pent-1-en-3-one => 3-(Methylthio)propanoate. 1,2-Dihydroxy-5-(methylthio)pent-1-en-3-one + Oxygen <=> 3-(Methylthio)propanoate + Formate + CO (R07363, EC 1.13.11.53). Catalysed by 1,2-dihydroxy-3-keto-5-methylthiopentene dioxygenase: TO66_22760.
* S-Inosyl-L-homocysteine => S-Adenosyl-L-homocysteine. S-Adenosyl-L-homocysteine + H2O <=> S-Inosyl-L-homocysteine + Ammonia (R00193, EC 3.5.4.28). Catalysed by 5-methylthioadenosine/S-adenosylhomocysteine deaminase: TO66_22610.
* L-Homoserine => O-Acetyl-L-homoserine. Acetyl-CoA + L-Homoserine <=> CoA + O-Acetyl-L-homoserine (R01776, EC 2.3.1.31). Catalysed by homoserine O-acetyltransferase/O-succinyltransferase: metX.
* 2-Oxobutanoate <=> (S)-2-Aminobutanoate. (S)-2-Aminobutanoate + 2-Oxoglutarate <=> 2-Oxobutanoate + L-Glutamate (R10991, EC 2.6.1.42). Catalysed by branched-chain amino acid aminotransferase: TO66_12320.
* (S)-2-Aminobutanoate => gamma-L-Glutamyl-L-2-aminobutyrate. ATP + L-Glutamate + (S)-2-Aminobutanoate <=> ADP + Orthophosphate + gamma-L-Glutamyl-L-2-aminobutyrate (R10993, EC 6.3.2.2). Catalysed by glutamate---cysteine ligase: TO66_01420.
* O-Succinyl-L-homoserine => L-Homocysteine. O-Succinyl-L-homoserine + Hydrogen sulfide <=> L-Homocysteine + Succinate (R01288, EC 2.5.1.-). Catalysed by O-succinylhomoserine sulfhydrylase: TO66_10570.
* L-Cysteine <=> Pyruvate. L-Cysteine + H2O <=> Hydrogen sulfide + Pyruvate + Ammonia (R00782, EC 4.4.1.1, 4.4.1.28). Catalysed by cystathionine gamma-lyase: TO66_08615; L-cysteine desulfidase: TO66_06560.
* 3-Sulfino-L-alanine => 3-Sulfinylpyruvate. 3-Sulfino-L-alanine + 2-Oxoglutarate <=> 3-Sulfinylpyruvate + L-Glutamate (R02619, EC 2.6.1.1). Catalysed by aspartate aminotransferase: TO66_07960.
* Mercaptopyruvate => Pyruvate. Mercaptopyruvate + Thioredoxin <=> Hydrogen sulfide + Pyruvate + Thioredoxin disulfide (R03105, EC 2.8.1.2). Catalysed by thiosulfate/3-mercaptopyruvate sulfurtransferase: TO66_02650, TO66_15390, TO66_29650.
* L-Cysteine <=> Mercaptopyruvate. L-Cysteine + 2-Oxoglutarate <=> Mercaptopyruvate + Glutamate (R00896, EC 2.6.1.1). Catalysed by aspartate aminotransferase: TO66_07960.
* L-Cysteate <=> 3-Sulfopyruvate. L-Cysteate + 2-Oxoglutarate <=> 3-Sulfopyruvate + L-Glutamate (R02433, EC 2.6.1.1). Catalysed by aspartate aminotransferase: TO66_07960.
* L-Cysteine <=> D-Cysteine (R00903, EC 5.1.1.10). Catalysed by amino-acid racemase: TO66_14205.
* D-Cysteine => Pyruvate. D-Cysteine + H2O <=> Hydrogen sulfide + Ammonia + Pyruvate (R01874, EC 4.4.1.15). Catalysed by D-cysteine desulfhydrase: TO66_01330.
* L-Cystine => Thiocysteine. L-Cystine + H2O <=> Pyruvate + Ammonia + Thiocysteine (R02408, EC 4.4.1.1). Catalysed by cystathionine gamma-lyase: TO66_08615.
* L-Serine => Dehydroalanine. L-Serine <=> Dehydroalanine + H2O (R00590, EC 4.3.1.17). Catalysed by L-serine dehydratase: TO66_05015, TO66_24190, TO66_29140; L-serine/L-threonine ammonia-lyase: TO66_13545.
* O-Phospho-L-serine <=> 3-Phosphonooxypyruvate. O-Phospho-L-serine + 2-Oxoglutarate <=> 3-Phosphonooxypyruvate + L-Glutamate (R04173, EC 2.6.1.52). Catalysed by phosphoserine aminotransferase: TO66_22595.
* 3-Phosphonooxypyruvate <=> 3-Phospho-D-glycerate. 3-Phospho-D-glycerate + NAD+ <=> 3-Phosphonooxypyruvate + NADH + H+ (R01513, EC 1.1.1.95). Catalysed by D-3-phosphoglycerate dehydrogenase / 2-oxoglutarate reductase: TO66_29855.
* O-Phospho-L-serine => L-Cysteine. O-Phospho-L-serine + Hydrogen sulfide <=> L-Cysteine + Orthophosphate (R07274, EC 2.5.1.47). Catalysed by cysteine synthase: TO66_07495.
* O-Acetyl-L-serine => S-Sulfo-L-cysteine. O-Acetyl-L-serine + Thiosulfate <=> S-Sulfo-L-cysteine + Acetate (R03132, EC 2.5.1.144). Catalysed by S-sulfo-L-cysteine synthase (O-acetyl-L-serine-dependent): TO66_23245.
* L-Methionine S-oxide => L-Methionine. L-Methionine + Thioredoxin disulfide + H2O <=> L-Methionine S-oxide + Thioredoxin (R02025, EC 1.8.4.14). Catalysed by L-methionine (R)-S-oxide reductase: TO66_22225.

This pathway is Cysteine and methionine metabolism - Pseudomonas sp. MRSN12121.
KEGG pathway psem00270
Class: Metabolism > Amino acid metabolism

Cysteine and methionine are sulfur-containing amino acids. Cysteine is synthesized from serine through different pathways in different organism groups. In bacteria and plants, cysteine is converted from serine (via acetylserine) by transfer of hydrogen sulfide. In animals, methionine-derived homocysteine is used as sulfur source and its condensation product with serine (cystathionine) is converted to cysteine. Cysteine is metabolized to pyruvate in multiple routes. Methionine is an essential amino acid, which animals cannot synthesize. In bacteria and plants, methionine is synthesized from aspartate. S-Adenosylmethionine (SAM), synthesized from methionine and ATP, is a methyl group donor in many important transfer reactions including DNA methylation for regulation of gene expression. SAM may also be used to regenerate methionine in the methionine salvage pathway.

## Modules complete in this genome
* Cysteine biosynthesis, serine => cysteine (M00021)
* Methionine degradation (M00035)
* Cysteine biosynthesis, homocysteine + serine => cysteine (M00338)
